Hyphomicrobium-nitrativorans (paromita98/RECONSTRUCTION-OF-GENOME-SCALE-METABOLIC-MODEL): curacin A biosynthesis
Organism: Hyphomicrobium nitrativorans
3 reactions and 5 genes.

1. malonyl-CoA carboxy-lyase (acetyl-CoA-forming) (rxn00174_c0), EC 4.1.1.9
   H+ + Malonyl-CoA => CO2 + Acetyl-CoA  (cytosol)
   Genes: NC_022997_1_1534510_1533269 or NC_022997_1_1538141_1536915 or NC_022997_1_2355438_2354185 or NC_022997_1_964298_963033
   KEGG R00233; MetaNetX MNXR101412

2. Methylmalonyl-CoA carboxy-lyase (rxn03674_c0), EC 4.1.1.9
   Methylmalonyl-CoA => CO2 + Propionyl-CoA  (cytosol)
   Genes: NC_022997_1_1534510_1533269 or NC_022997_1_1538141_1536915 or NC_022997_1_2355438_2354185 or NC_022997_1_964298_963033
   KEGG R05373; MetaNetX MNXR109524

3. methylmalonyl-CoA carboxy-lyase (rxn15539_c0), EC 4.1.1.9
   H+ + L-methylmalonyl-CoA => CO2 + Propionyl-CoA  (cytosol)
   Genes: NC_022997_1_1534510_1533269 or NC_022997_1_1538141_1536915 or NC_022997_1_221893_220376 or NC_022997_1_2355438_2354185 or NC_022997_1_964298_963033

Genes: NC_022997_1_1534510_1533269, NC_022997_1_1538141_1536915, NC_022997_1_2355438_2354185, NC_022997_1_964298_963033, NC_022997_1_221893_220376